One subsystem of iSyp821 (desmondlun/MOST), a genome-scale metabolic model of an organism or community that the file does not name: 17 reactions and 12 genes.

1. 2-octaprenyl-6-hydroxyphenol methylase
   S-Adenosyl-L-methionine + 2-Octaprenyl-6-hydroxyphenol -> S-Adenosyl-L-homocysteine + H+ + 2-Octaprenyl-6-methoxyphenol  (cytosol)
   Genes: A1848

2. 2-octaprenyl-6-methoxyphenol hydroxylase
   O2 + 2-Octaprenyl-6-methoxyphenol -> H2O + 2-Octaprenyl-6-methoxy-1,4-benzoquinone  (cytosol)
   Genes: A1949

3. 2-Octaprenyl-3-methyl-6-methoxy-1,4-benzoquinone ,NADPH2:oxygen
   NADPH + O2 + 2-Octaprenyl-3-methyl-6-methoxy-1,4-benzoquinone -> H2O + NADP+ + 2-Octaprenyl-3-methyl-5-hydroxy-6-methoxy-1,4-benzoquinone  (cytosol)
   Genes: A1949

4. chorismate pyruvate-lyase (4-hydroxybenzoate-forming)
   Pyruvate + 4-Hydroxybenzoate <-> Chorismate  (cytosol)
   Genes: A0518

5. Farnesyl diphosphate:Isopentenyl diphosphate farnesyl transferase
   Isopentenyl diphosphate + Farnesyl diphosphate -> Diphosphate + trans,trans,cis-Geranylgeranyl pyrophosphate  (cytosol)
   Genes: A1400

6. Hydroxybenzoate octaprenyltransferase
   4-Hydroxybenzoate + Farnesylfarnesylgeraniol -> Diphosphate + 3-Octaprenyl-4-hydroxybenzoate  (cytosol)
   Genes: A1400

7. Octaprenyl-hydroxybenzoate decarboxylase
   H+ + 3-Octaprenyl-4-hydroxybenzoate -> CO2 + 2-Octaprenylphenol  (cytosol)
   Genes: A1113 or A1411

8. trans-hexaprenyltranstransferase
   Geranylgeranyl diphosphate + 7 Isopentenyl diphosphate -> Nonaprenyl-PP/Solanesyl-PP + 7 Diphosphate  (cytosol)
   Genes: A0580

9. tocopherol phytyltransferase
   Homogentisate + Nonaprenyl-PP/Solanesyl-PP -> 2-Methyl-6-Solanyl-1,4-benzoquinol + Diphosphate + CO2  (cytosol)
   Genes: A0703

10. Methyl solanyl benzoquinone methyl transferase
   2-Methyl-6-Solanyl-1,4-benzoquinol + S-Adenosyl-L-methionine -> Plastoquinone + S-Adenosyl-L-homocysteine  (cytosol)
   Genes: A2739

11. 4-HYDROXYPHENYLPYRUVATE DIOXYGENASE
   3-(4-Hydroxyphenyl)pyruvate + O2 -> Homogentisate + CO2  (cytosol)
   Genes: A2710

12. Tocopherol phytyltransferase, EC 2.5.1.115
   H+ + Homogentisate + Phytyl diphosphate <-> CO2 + 2-Methyl-6-phytylquinol + Diphosphate  (cytosol)
   Genes: A0703

13. Methyl phytyl quinone methyl transferase
   S-Adenosyl-L-methionine + 2-Methyl-6-phytylquinol -> S-Adenosyl-L-homocysteine + H+ + 2,3-Dimethyl-5-phytylquinol  (cytosol)
   Genes: A2739

14. Tocopherol cyclase
   2,3-Dimethyl-5-phytylquinol -> gamma-Tocopherol  (cytosol)
   Genes: A0670

15. GTCPHMT
   S-Adenosyl-L-methionine + gamma-Tocopherol -> S-Adenosyl-L-homocysteine + H+ + alpha-Tocopherol (Vitamin E)  (cytosol)
   Genes: A1791

16. Tocopherol cyclase
   2-Methyl-6-phytylquinol -> delta-Tocopherol  (cytosol)
   Genes: A0670

17. delta-tocopherol C-methyltransferase
   S-Adenosyl-L-methionine + delta-Tocopherol -> S-Adenosyl-L-homocysteine + H+ + beta-Tocopherol  (cytosol)
   Genes: A1791

Subsystem: Ubiquinone and other terpenoid-Ubiquinone and other terpenoid-quinone biosynthesis